A KEGG organism pathway
Organism: Bacterioplanes sanyensis (Prokaryotes > Bacteria > other Gammaproteobacteria > Bacterioplanes)
Derived from the reference map by orthology, which does not show that the pathway is active here.

Reaction sequence 1:
(1) Pyruvate => (S)-2-Acetolactate. (S)-2-Acetolactate + CO2 <=> 2 Pyruvate (R00226, EC 2.2.1.6). Catalysed by acetolactate synthase I/II/III large subunit: ilvB (CHH28_09665); acetolactate synthase I/III small subunit: CHH28_09670.
(2) (S)-2-Acetolactate <=> 3-Hydroxy-3-methyl-2-oxobutanoic acid (R05071, EC 1.1.1.86). Catalysed by ketol-acid reductoisomerase: CHH28_06790.
(3) 3-Hydroxy-3-methyl-2-oxobutanoic acid => (R)-2,3-Dihydroxy-3-methylbutanoate. (R)-2,3-Dihydroxy-3-methylbutanoate + NADP+ <=> 3-Hydroxy-3-methyl-2-oxobutanoic acid + NADPH + H+ (R04440, EC 1.1.1.86). Catalysed by ketol-acid reductoisomerase: CHH28_06790.
  Alternative to steps 2-3: (S)-2-Acetolactate => (R)-2,3-Dihydroxy-3-methylbutanoate. (R)-2,3-Dihydroxy-3-methylbutanoate + NADP+ <=> (S)-2-Acetolactate + NADPH + H+ (R04439, EC 1.1.1.86). Catalysed by ketol-acid reductoisomerase: CHH28_06790.
(4) (R)-2,3-Dihydroxy-3-methylbutanoate => 3-Methyl-2-oxobutanoic acid. (R)-2,3-Dihydroxy-3-methylbutanoate <=> 3-Methyl-2-oxobutanoic acid + H2O (R04441, EC 4.2.1.9). Catalysed by dihydroxy-acid dehydratase: ilvD (CHH28_02835), CHH28_05900.
(5) 3-Methyl-2-oxobutanoic acid <=> L-Valine. L-Valine + 2-Oxoglutarate <=> 3-Methyl-2-oxobutanoic acid + L-Glutamate (R01214, EC 2.6.1.42). Catalysed by branched-chain amino acid aminotransferase: CHH28_05745.
(6) New starting compound: 2-Oxobutanoate => (S)-2-Aceto-2-hydroxybutanoate. Pyruvate + 2-Oxobutanoate <=> (S)-2-Aceto-2-hydroxybutanoate + CO2 (R08648, EC 2.2.1.6). Catalysed by acetolactate synthase I/II/III large subunit: ilvB; acetolactate synthase I/III small subunit: CHH28_09670.
(7) (S)-2-Aceto-2-hydroxybutanoate <=> (R)-3-Hydroxy-3-methyl-2-oxopentanoate (R05069, EC 1.1.1.86). Catalysed by ketol-acid reductoisomerase: CHH28_06790.
(8) (R)-3-Hydroxy-3-methyl-2-oxopentanoate => (R)-2,3-Dihydroxy-3-methylpentanoate. (R)-2,3-Dihydroxy-3-methylpentanoate + NADP+ <=> (R)-3-Hydroxy-3-methyl-2-oxopentanoate + NADPH + H+ (R05068, EC 1.1.1.86). Catalysed by ketol-acid reductoisomerase: CHH28_06790.
(9) (R)-2,3-Dihydroxy-3-methylpentanoate => (S)-3-Methyl-2-oxopentanoic acid. (R)-2,3-Dihydroxy-3-methylpentanoate <=> (S)-3-Methyl-2-oxopentanoic acid + H2O (R05070, EC 4.2.1.9). Catalysed by dihydroxy-acid dehydratase: ilvD, CHH28_05900.
(10) (S)-3-Methyl-2-oxopentanoic acid <=> L-Isoleucine. L-Isoleucine + 2-Oxoglutarate <=> (S)-3-Methyl-2-oxopentanoic acid + L-Glutamate (R02199, EC 2.6.1.42). Catalysed by branched-chain amino acid aminotransferase: CHH28_05745.

Reaction sequence 2:
(1) Oxaloacetate + Acetyl-CoA => Citrate. Citrate + CoA <=> Acetyl-CoA + H2O + Oxaloacetate (R00351, EC 2.3.3.1, 2.3.3.5). Catalysed by citrate synthase: gltA (CHH28_15660); 2-methylcitrate synthase: CHH28_14940.
(2) Citrate => Isocitrate. Citrate <=> cis-Aconitate + H2O (R01325, EC 4.2.1.3). Catalysed by aconitate hydratase 2 / 2-methylisocitrate dehydratase: acnB (CHH28_13210). Then: Isocitrate <=> cis-Aconitate + H2O (R01900, EC 4.2.1.3). Catalysed by aconitate hydratase 2 / 2-methylisocitrate dehydratase: acnB. Alternatively: Citrate <=> Isocitrate (R01324, EC 4.2.1.3). Catalysed by aconitate hydratase 2 / 2-methylisocitrate dehydratase: acnB.
(3) Isocitrate => 2-Oxoglutarate. Isocitrate + NADP+ <=> Oxalosuccinate + NADPH + H+ (R01899, EC 1.1.1.42). Catalysed by isocitrate dehydrogenase: CHH28_14275. Then: Oxalosuccinate <=> 2-Oxoglutarate + CO2 (R00268, EC 1.1.1.42). Catalysed by isocitrate dehydrogenase: CHH28_14275. Alternatively: Isocitrate + NADP+ <=> 2-Oxoglutarate + CO2 + NADPH + H+ (R00267, EC 1.1.1.42). Catalysed by isocitrate dehydrogenase: CHH28_14275.

Reaction sequence 3:
(1) L-Glutamate => N-Acetyl-L-glutamate. Acetyl-CoA + L-Glutamate <=> CoA + N-Acetyl-L-glutamate (R00259, EC 2.3.1.1). Catalysed by glutamate N-acetyltransferase / amino-acid N-acetyltransferase: CHH28_00260; amino-acid N-acetyltransferase: CHH28_03145.
(2) N-Acetyl-L-glutamate => N-Acetyl-L-glutamate 5-phosphate. ATP + N-Acetyl-L-glutamate <=> ADP + N-Acetyl-L-glutamate 5-phosphate (R02649, EC 2.7.2.8). Catalysed by acetylglutamate kinase: argB (CHH28_03015).
(3) N-Acetyl-L-glutamate 5-phosphate => N-Acetyl-L-glutamate 5-semialdehyde. N-Acetyl-L-glutamate 5-semialdehyde + Orthophosphate + NADP+ <=> N-Acetyl-L-glutamate 5-phosphate + NADPH + H+ (R03443, EC 1.2.1.38). Catalysed by N-acetyl-gamma-glutamyl-phosphate reductase: CHH28_05810.
(4) N-Acetyl-L-glutamate 5-semialdehyde => N-Acetylornithine. N-Acetylornithine + 2-Oxoglutarate <=> N-Acetyl-L-glutamate 5-semialdehyde + L-Glutamate (R02283, EC 2.6.1.11). Catalysed by acetylornithine/N-succinyldiaminopimelate aminotransferase: CHH28_00710.
(5) N-Acetylornithine => L-Ornithine. N-Acetylornithine + L-Glutamate <=> L-Ornithine + N-Acetyl-L-glutamate (R02282, EC 2.3.1.35). Catalysed by glutamate N-acetyltransferase / amino-acid N-acetyltransferase: CHH28_00260.

Reaction sequence 4:
(1) 3-Methyl-2-oxobutanoic acid + Acetyl-CoA => alpha-Isopropylmalate. alpha-Isopropylmalate + CoA <=> Acetyl-CoA + 3-Methyl-2-oxobutanoic acid + H2O (R01213, EC 2.3.3.13). Catalysed by 2-isopropylmalate synthase: CHH28_00940, CHH28_09920.
(2) alpha-Isopropylmalate => (2R,3S)-3-Isopropylmalate. alpha-Isopropylmalate <=> 2-Isopropylmaleate + H2O (R03968, EC 4.2.1.33). Catalysed by 3-isopropylmalate/(R)-2-methylmalate dehydratase large subunit: leuC (CHH28_15115); 3-isopropylmalate/(R)-2-methylmalate dehydratase small subunit: leuD (CHH28_15110). Then: (2R,3S)-3-Isopropylmalate <=> 2-Isopropylmaleate + H2O (R04001, EC 4.2.1.33). Catalysed by 3-isopropylmalate/(R)-2-methylmalate dehydratase large subunit: leuC; 3-isopropylmalate/(R)-2-methylmalate dehydratase small subunit: leuD.
(3) (2R,3S)-3-Isopropylmalate => 4-Methyl-2-oxopentanoate. (2R,3S)-3-Isopropylmalate + NAD+ <=> (2S)-2-Isopropyl-3-oxosuccinate + NADH + H+ (R04426, EC 1.1.1.85). Catalysed by 3-isopropylmalate dehydrogenase: leuB (CHH28_15105). Then: 4-Methyl-2-oxopentanoate + CO2 <=> (2S)-2-Isopropyl-3-oxosuccinate (R01652). Non-enzymatic.

Reaction sequence 5:
(1) L-Aspartate => 4-Phospho-L-aspartate. ATP + L-Aspartate <=> ADP + 4-Phospho-L-aspartate (R00480, EC 2.7.2.4). Catalysed by aspartate kinase: CHH28_02320, CHH28_08845.
(2) 4-Phospho-L-aspartate => L-Aspartate 4-semialdehyde. L-Aspartate 4-semialdehyde + Orthophosphate + NADP+ <=> 4-Phospho-L-aspartate + NADPH + H+ (R02291, EC 1.2.1.11). Catalysed by aspartate-semialdehyde dehydrogenase: asd (CHH28_15100).
(3) L-Aspartate 4-semialdehyde => L-2,4-Diaminobutanoate. L-Glutamate + L-Aspartate 4-semialdehyde <=> 2-Oxoglutarate + L-2,4-Diaminobutanoate (R06977, EC 2.6.1.76). Catalysed by diaminobutyrate-2-oxoglutarate transaminase: ectB (CHH28_02330), CHH28_13035.
(4) L-2,4-Diaminobutanoate => N(gamma)-Acetyldiaminobutyrate. L-2,4-Diaminobutanoate + Acetyl-CoA <=> N(gamma)-Acetyldiaminobutyrate + CoA (R06978, EC 2.3.1.178). Catalysed by L-2,4-diaminobutyric acid acetyltransferase: ectA (CHH28_02335).
(5) N(gamma)-Acetyldiaminobutyrate => Ectoine. N(gamma)-Acetyldiaminobutyrate <=> H2O + Ectoine (R06979, EC 4.2.1.108). Catalysed by L-ectoine synthase: CHH28_02325.

Reaction sequence 6 (genes listed for only part of it):
(1) Pyruvate => (R)-2-Methylmalate. Reaction R07399. No gene is listed for this step.
(2) (R)-2-Methylmalate => 2-Methylmaleate. (R)-2-Methylmalate <=> 2-Methylmaleate + H2O (R03896, EC 4.2.1.35). Catalysed by 3-isopropylmalate/(R)-2-methylmalate dehydratase large subunit: leuC; 3-isopropylmalate/(R)-2-methylmalate dehydratase small subunit: leuD.
(3) 2-Methylmaleate => D-erythro-3-Methylmalate. 2-Methylmaleate + H2O <=> D-erythro-3-Methylmalate (R03898, EC 4.2.1.35). Catalysed by 3-isopropylmalate/(R)-2-methylmalate dehydratase large subunit: leuC; 3-isopropylmalate/(R)-2-methylmalate dehydratase small subunit: leuD.
(4) D-erythro-3-Methylmalate => 2-Oxobutanoate. 2-Oxobutanoate + CO2 + NADH + H+ <=> D-erythro-3-Methylmalate + NAD+ (R00994, EC 1.1.1.85). Catalysed by 3-isopropylmalate dehydrogenase: leuB.

Further reactions:
  2-Oxoglutarate <=> L-Glutamate. L-Alanine + 2-Oxoglutarate <=> Pyruvate + L-Glutamate (R00258, EC 2.6.1.2). Catalysed by alanine-synthesizing transaminase: CHH28_13225.
  Links 2-Oxoglutarate + L-Phenylalanine and L-Glutamate + Phenylpyruvate. L-Phenylalanine + 2-Oxoglutarate <=> Phenylpyruvate + L-Glutamate (R00694, EC 2.6.1.1). Catalysed by aspartate aminotransferase: CHH28_17515; aspartate aminotransferase: CHH28_13595.
  Links 2-Oxoglutarate + L-Tyrosine and L-Glutamate + 3-(4-Hydroxyphenyl)pyruvate. L-Tyrosine + 2-Oxoglutarate <=> 3-(4-Hydroxyphenyl)pyruvate + L-Glutamate (R00734, EC 2.6.1.1). Catalysed by aspartate aminotransferase: CHH28_17515; aspartate aminotransferase: CHH28_13595.
  2-Oxoglutarate => Succinyl-CoA. 2-Oxoglutarate + CoA + NAD+ <=> Succinyl-CoA + CO2 + NADH + H+ (R08549, EC 1.2.1.105). Catalysed by 2-oxoglutarate dehydrogenase E1 component: CHH28_15635; dihydrolipoyl dehydrogenase: CHH28_08075, lpdA (CHH28_15625); 2-oxoglutarate dehydrogenase E2 component (dihydrolipoamide succinyltransferase): CHH28_15630.
  2-Oxoadipate => Glutaryl-CoA. 2-Oxoadipate + CoA + NAD+ <=> Glutaryl-CoA + CO2 + NADH + H+ (R01933, EC 1.2.1.-). Catalysed by dihydrolipoyl dehydrogenase: CHH28_08075, lpdA; 2-oxoglutarate dehydrogenase E2 component (dihydrolipoamide succinyltransferase): CHH28_15630.
  Pyruvate => Acetyl-CoA. Pyruvate + CoA + NAD+ <=> Acetyl-CoA + CO2 + NADH + H+ (R00209, EC 1.2.1.104). Catalysed by pyruvate dehydrogenase E1 component: aceE (CHH28_15185); dihydrolipoyl dehydrogenase: CHH28_08075, lpdA; pyruvate dehydrogenase E2 component (dihydrolipoyllysine-residue acetyltransferase): aceF (CHH28_15180).
  3-Methyl-2-oxobutanoic acid => 2-Methylpropanoyl-CoA. 3-Methyl-2-oxobutanoic acid + CoA + NAD+ <=> 2-Methylpropanoyl-CoA + CO2 + NADH + H+ (R01210, EC 1.2.1.25). Catalysed by 2-oxoisovalerate dehydrogenase E1 component subunit alpha: pdhA (CHH28_12085); 2-oxoisovalerate dehydrogenase E1 component subunit beta: CHH28_12090; dihydrolipoyl dehydrogenase: CHH28_08075, lpdA; 2-oxoisovalerate dehydrogenase E2 component (dihydrolipoyl transacylase): CHH28_12095.
  2-Oxobutanoate <=> (S)-2-Aminobutanoate. (S)-2-Aminobutanoate + 2-Oxoglutarate <=> 2-Oxobutanoate + L-Glutamate (R10991, EC 2.6.1.42). Catalysed by branched-chain amino acid aminotransferase: CHH28_05745.
  (S)-3-Methyl-2-oxopentanoic acid => (S)-2-Methylbutanoyl-CoA. (S)-3-Methyl-2-oxopentanoic acid + CoA + NAD+ <=> (S)-2-Methylbutanoyl-CoA + CO2 + NADH + H+ (R03171, EC 1.2.1.25). Catalysed by 2-oxoisovalerate dehydrogenase E1 component subunit alpha: pdhA; 2-oxoisovalerate dehydrogenase E1 component subunit beta: CHH28_12090; dihydrolipoyl dehydrogenase: CHH28_08075, lpdA; 2-oxoisovalerate dehydrogenase E2 component (dihydrolipoyl transacylase): CHH28_12095.
  Oxaloacetate <=> L-Aspartate. L-Aspartate + 2-Oxoglutarate <=> Oxaloacetate + L-Glutamate (R00355, EC 2.6.1.1). Catalysed by aspartate aminotransferase: CHH28_17515; aspartate aminotransferase: CHH28_13595.
  alpha-Isopropylmalate => (2R,3S)-3-Isopropylmalate. (2R,3S)-3-Isopropylmalate <=> alpha-Isopropylmalate (R10170, EC 4.2.1.33). Catalysed by 3-isopropylmalate/(R)-2-methylmalate dehydratase large subunit: leuC; 3-isopropylmalate/(R)-2-methylmalate dehydratase small subunit: leuD.
  (2R,3S)-3-Isopropylmalate => 4-Methyl-2-oxopentanoate. (2R,3S)-3-Isopropylmalate + NAD+ <=> 4-Methyl-2-oxopentanoate + CO2 + NADH + H+ (R10052, EC 1.1.1.85). Catalysed by 3-isopropylmalate dehydrogenase: leuB.
  4-Methyl-2-oxopentanoate <=> L-Leucine. L-Leucine + 2-Oxoglutarate <=> 4-Methyl-2-oxopentanoate + L-Glutamate (R01090, EC 2.6.1.42). Catalysed by branched-chain amino acid aminotransferase: CHH28_05745.
  4-Methyl-2-oxopentanoate => 3-Methylbutanoyl-CoA. 4-Methyl-2-oxopentanoate + CoA + NAD+ <=> 3-Methylbutanoyl-CoA + CO2 + NADH + H+ (R01651, EC 1.2.1.25). Catalysed by 2-oxoisovalerate dehydrogenase E1 component subunit alpha: pdhA; 2-oxoisovalerate dehydrogenase E1 component subunit beta: CHH28_12090; dihydrolipoyl dehydrogenase: CHH28_08075, lpdA; 2-oxoisovalerate dehydrogenase E2 component (dihydrolipoyl transacylase): CHH28_12095.
  2-(2'-Methylthio)ethylmalic acid <=> 3-(2'-Methylthio)ethylmalic acid (R08620, EC 4.2.1.170). Catalysed by 3-isopropylmalate/(R)-2-methylmalate dehydratase large subunit: leuC.
  Links 2-Oxo-5-methylthiopentanoic acid and Homomethionine. 2-Oxo-5-methylthiopentanoic acid + L-Amino acid <=> Homomethionine + 2-Oxo acid (R08622, EC 2.6.1.-). Catalysed by branched-chain amino acid aminotransferase: CHH28_05745.
  2-(3'-Methylthio)propylmalic acid <=> 3-(3'-Methylthio)propylmalic acid (R08624, EC 4.2.1.170). Catalysed by 3-isopropylmalate/(R)-2-methylmalate dehydratase large subunit: leuC.
  Links 2-Oxo-6-methylthiohexanoic acid and Dihomomethionine. 2-Oxo-6-methylthiohexanoic acid + L-Amino acid <=> Dihomomethionine + 2-Oxo acid (R08626, EC 2.6.1.-). Catalysed by branched-chain amino acid aminotransferase: CHH28_05745.
  2-(4'-Methylthio)butylmalic acid <=> 3-(4'-Methylthio)butylmalic acid (R08628, EC 4.2.1.170). Catalysed by 3-isopropylmalate/(R)-2-methylmalate dehydratase large subunit: leuC.
  2-(5'-Methylthio)pentylmalic acid <=> 3-(5'-Methylthio)pentylmalic acid (R08634, EC 4.2.1.170). Catalysed by 3-isopropylmalate/(R)-2-methylmalate dehydratase large subunit: leuC.
  2-(6'-Methylthio)hexylmalic acid <=> 3-(6'-Methylthio)hexylmalic acid (R08641, EC 4.2.1.170). Catalysed by 3-isopropylmalate/(R)-2-methylmalate dehydratase large subunit: leuC.
  2-(7'-Methylthio)heptylmalic acid <=> 3-(7'-Methylthio)heptylmalic acid (R08645, EC 4.2.1.170). Catalysed by 3-isopropylmalate/(R)-2-methylmalate dehydratase large subunit: leuC.

This pathway is 2-Oxocarboxylic acid metabolism - Bacterioplanes sanyensis.
KEGG pathway bsan01210
Class: Pathway map

Modules complete in this genome:
  Valine/isoleucine biosynthesis, pyruvate => valine / 2-oxobutanoate => isoleucine (M00019)
  Ornithine biosynthesis, glutamate => ornithine (M00028)
  Ectoine biosynthesis, aspartate => ectoine (M00033)
  Citrate cycle, first carbon oxidation, oxaloacetate => 2-oxoglutarate (M00010)
  Citrate cycle, second carbon oxidation, 2-oxoglutarate => oxaloacetate (M00011)
  Leucine biosynthesis, 2-oxoisovalerate => 2-oxoisocaproate (M00432)
  Pyruvate oxidation, pyruvate => acetyl-CoA (M00307)
